AGORA2 Bacillus pumilus ATCC 7061: Naphthalene degradation
Organism: Bacillus pumilus ATCC 7061
5 reactions and 4 genes.

1. salicylate,NADH:oxygen oxidoreductase, EC 1.14.13.1
   4-Hydroxymethylsalicylate + 2 H+ + NADH + O2 -> 4-Hydroxymethylcatechol + CO2 + H2O + NAD+  (cytosol)
   Genes: g.2139.peg.3302

2. salicylate,NADH:oxygen oxidoreductase, EC 1.14.13.1
   2 H+ + m-Cresotic acid + NADH + O2 -> 4-Methylcatechol + CO2 + H2O + NAD+  (cytosol)
   Genes: g.2139.peg.3302

3. Spore photoproduct lyase (EC 4.1.99.-)
   2-Methylnaphthalene + Fumarate -> Naphthyl-2-methyl-succinic acid  (cytosol)
   Genes: g.2139.peg.3168

4. Acetyl-CoA:acetoacetyl-CoA transferase, alpha subunit (EC 2.8.3.8), EC 2.8.3.-
   Naphthyl-2-methyl-succinic acid + Succinyl-CoA <-> Naphthyl-2-methyl-succinyl-CoA + Succinate  (cytosol)
   Genes: g.2139.peg.578 and g.2139.peg.97

5. salicylate,NADH:oxygen oxidoreductase, EC 1.14.13.1
   3-Methylsalicylate + 2 H+ + NADH + O2 -> 3-Methylcatechol + CO2 + H2O + NAD+  (cytosol)
   Genes: g.2139.peg.3302